KBase model GCF_000093085.1: Reactions with no subsystem (part 1 of 2)
Organism: [Bacillus] selenitireducens MLS10
245 reactions and 199 genes.

- 24 UDP-glucose + Palmitoyllipoteichoic acid (n=24), linked, unsubstituted <=> 24 UDP + Palmitoyllipoteichoic acid (n=24), linked, glucose substituted in the cytosol. palmitoyl-lipoteichoic acid synthesis (n=24), linked, glucose substituted (EC 2.4.1.52), encoded by BSEL_RS15490.
- ATP + CoA + fa6 => PPi + AMP + fa6coa in the cytosol. FACOAL160(ISO) (EC 6.2.1.3), encoded by BSEL_RS07205 and BSEL_RS07210.
- fa6coa + 1-isohexadecanoyl-sn-glycerol 3-phosphate => CoA + H+ + 1,2-diisohexadecanoyl-sn-glycerol 3-phosphate in the cytosol. isohexadecanoyl-1-acylglycerol-3-phosphate O-acyltransferase (EC 2.3.1.51), encoded by BSEL_RS14115 and BSEL_RS10945.
- CTP + 1,2-diisohexadecanoyl-sn-glycerol 3-phosphate <=> PPi + H+ + CDP-1,2-diisohexadecanoylglycerol in the cytosol. isohexadecanoyl-phosphatidate cytidylyltransferase (EC 2.7.7.41), encoded by BSEL_RS09115.
- L-Serine + CDP-1,2-diisohexadecanoylglycerol => CMP + 2 H+ + Diisohexadecanoylphosphatidylserine in the cytosol. isohexadecanoyl-CDPdiacylglycerol-serine O-phosphatidyltransferase (EC 2.7.8.8), encoded by BSEL_RS12195.
- 2 H+ + Diisohexadecanoylphosphatidylserine <=> CO2 + Diisohexadecanoylphosphatidylethanolamine in the cytosol. isohexadecanoyl-phosphatidylserine decarboxylase (EC 4.1.1.65), encoded by BSEL_RS12190.
- Glycerol-3-phosphate + CDP-1,2-diisohexadecanoylglycerol <=> CMP + Diisohexadecanoylphosphatidylglycerophosphate in the cytosol. isohexadecanoyl-CDPdiacylglycerol:sn-glycerol-3-phosphate 3-phosphatidyltransferase (EC 2.7.8.5), encoded by BSEL_RS09265 and BSEL_RS16540.
- ATP + 1,2-Diisohexadecanoyl-sn-glycerol <=> ADP + 1,2-diisohexadecanoyl-sn-glycerol 3-phosphate in the cytosol. isohexadecanoyl-Diacylglycerol kinase (EC 2.7.1.107), encoded by BSEL_RS11985.
- Glycerol-3-phosphate + fa6coa => CoA + 1-isohexadecanoyl-sn-glycerol 3-phosphate in the cytosol. isohexadecanoyl-glycerol-3-phosphate O-acyltransferase (EC 2.3.1.15), encoded by BSEL_RS08760 and BSEL_RS10925.
- CoA + 2 H+ + 14-methyl-pentadecanoyl-ACP <=> fa6coa + ACP in the cytosol. 14-methyl-pentadecanoyl-ACP:[acyl-carrier-protein] transferase (EC 2.3.1.0), encoded by BSEL_RS08765.
- CoA + Myristoyl-ACP <=> Myristoyl-CoA + ACP in the cytosol. [Acyl-carrier-protein] acetyltransferase, encoded by BSEL_RS08765.
- Glycerol-3-phosphate + Myristoyl-CoA => CoA + 1-tetradecanoyl-sn-glycerol 3-phosphate in the cytosol. myristoyl-glycerol-3-phosphate O-acyltransferase (EC 2.3.1.15), encoded by BSEL_RS08760 and BSEL_RS10925.
- H+ + Myristoyl-CoA + 1-tetradecanoyl-sn-glycerol 3-phosphate => CoA + 1,2-ditetradecanoyl-sn-glycerol 3-phosphate in the cytosol. myristoyl-1-acylglycerol-3-phosphate O-acyltransferase (EC 2.3.1.51), encoded by BSEL_RS14115 and BSEL_RS10945.
- CoA + H+ + Octodecanoyl-ACP <=> strcoa + ACP in the cytosol. stearyl-ACP:[acyl-carrier-protein] transferase (EC 2.3.1.3), encoded by BSEL_RS08765.
- H+ + strcoa + 1-octadecanoyl-sn-glycerol 3-phosphate => CoA + 1,2-dioctadecanoyl-sn-glycerol 3-phosphate in the cytosol. stearoyl-1-acylglycerol-3-phosphate O-acyltransferase (EC 2.3.1.51), encoded by BSEL_RS14115 and BSEL_RS10945.
- CoA + 2 H+ + 13-methyl-tetra-decanoyl-ACP <=> fa3coa + ACP in the cytosol. 13-methyl-tetra-decanoyl-ACP:[acyl-carrier-protein] transferase (EC 2.3.1.0), encoded by BSEL_RS08765.
- Glycerol-3-phosphate + fa3coa => CoA + 1-isopentadecanoyl-sn-glycerol 3-phosphate in the cytosol. isopentadecanoyl-glycerol-3-phosphate O-acyltransferase (EC 2.3.1.15), encoded by BSEL_RS08760 and BSEL_RS10925.
- fa3coa + 1-isopentadecanoyl-sn-glycerol 3-phosphate => CoA + H+ + 1,2-diisopentadecanoyl-sn-glycerol 3-phosphate in the cytosol. isopentadecanoyl-1-acylglycerol-3-phosphate O-acyltransferase (EC 2.3.1.51), encoded by BSEL_RS14115 and BSEL_RS10945.
- ATP + 1,2-Diisopentadecanoyl-sn-glycerol <=> ADP + 1,2-diisopentadecanoyl-sn-glycerol 3-phosphate in the cytosol. isopentadecanoyl-Diacylglycerol kinase (EC 2.7.1.107), encoded by BSEL_RS11985.
- CTP + 1,2-diisopentadecanoyl-sn-glycerol 3-phosphate <=> PPi + H+ + CDP-1,2-diisopentadecanoylglycerol in the cytosol. isopentadecanoyl-phosphatidate cytidylyltransferase (EC 2.7.7.41), encoded by BSEL_RS09115.
- Glycerol-3-phosphate + CDP-1,2-diisopentadecanoylglycerol <=> CMP + Diisopentadecanoylphosphatidylglycerophosphate in the cytosol. isopentadecanoyl-CDPdiacylglycerol:sn-glycerol-3-phosphate 3-phosphatidyltransferase (EC 2.7.8.5), encoded by BSEL_RS09265 and BSEL_RS16540.
- L-Serine + CDP-1,2-diisopentadecanoylglycerol => CMP + 2 H+ + Diisopentadecanoylphosphatidylserine in the cytosol. isopentadecanoyl-CDPdiacylglycerol-serine O-phosphatidyltransferase (EC 2.7.8.8), encoded by BSEL_RS12195.
- 2 H+ + Diisopentadecanoylphosphatidylserine <=> CO2 + Diisopentadecanoylphosphatidylethanolamine in the cytosol. isopentadecanoyl-phosphatidylserine decarboxylase (EC 4.1.1.65), encoded by BSEL_RS12190.
- 2-Methylbutyryl-CoA + ACP <=> CoA + H+ + 2-methylbutyryl-ACP in the cytosol. 2-methylbutanoyl-CoA:[acyl-carrier-protein] transferase (EC 2.3.1.0), encoded by BSEL_RS08765.
- Malonyl-acyl-carrierprotein- + 2-methylbutyryl-ACP => CO2 + ACP + 4-methyl-3-oxo-hexanoyl-ACP in the cytosol. 4-methyl-3-oxo-hexanoyl-ACP:malonyl-[acyl-carrier-protein] C-acyltransferase (decarboxylating) (EC 2.3.1.0), encoded by BSEL_RS07925 and BSEL_RS07930.
- Isobutyryl-CoA + ACP <=> CoA + H+ + isobutyryl-ACP in the cytosol. 2-methylpropionyl-CoA:[acyl-carrier-protein] transferase (EC 2.3.1.0), encoded by BSEL_RS08765.
- Malonyl-acyl-carrierprotein- + isobutyryl-ACP => CO2 + ACP + 4-methyl-3-oxo-pentanoyl-ACP in the cytosol. 2-methylpropionyl-ACP:malonyl-[acyl-carrier-protein] C-acyltransferase (decarboxylating) (EC 2.3.1.0), encoded by BSEL_RS07925 and BSEL_RS07930.
- CoA + 2 H+ + 14-methyl-hexa-decanoyl-ACP <=> fa12coa + ACP in the cytosol. 14-methyl-hexa-decanoyl-ACP:[acyl-carrier-protein] transferase (EC 2.3.1.0), encoded by BSEL_RS08765.
- fa12coa + 1-anteisoheptadecanoyl-sn-glycerol 3-phosphate => CoA + H+ + 1,2-dianteisoheptadecanoyl-sn-glycerol 3-phosphate in the cytosol. anteisoheptadecanoyl-1-acylglycerol-3-phosphate O-acyltransferase (EC 2.3.1.51), encoded by BSEL_RS14115 and BSEL_RS10945.
- ATP + 1,2-Dianteisoheptadecanoyl-sn-glycerol <=> ADP + 1,2-dianteisoheptadecanoyl-sn-glycerol 3-phosphate in the cytosol. anteisoheptadecanoyl-Diacylglycerol kinase (EC 2.7.1.107), encoded by BSEL_RS11985.
- CTP + 1,2-dianteisoheptadecanoyl-sn-glycerol 3-phosphate <=> PPi + H+ + CDP-1,2-dianteisoheptadecanoylglycerol in the cytosol. anteisoheptadecanoyl-phosphatidate cytidylyltransferase (EC 2.7.7.41), encoded by BSEL_RS09115.
- L-Serine + CDP-1,2-dianteisoheptadecanoylglycerol => CMP + 2 H+ + Dianteisoheptadecanoylphosphatidylserine in the cytosol. anteisoheptadecanoyl-CDPdiacylglycerol-serine O-phosphatidyltransferase (EC 2.7.8.8), encoded by BSEL_RS12195.
- 2 H+ + Dianteisoheptadecanoylphosphatidylserine <=> CO2 + Dianteisoheptadecanoylphosphatidylethanolamine in the cytosol. anteisoheptadecanoyl-phosphatidylserine decarboxylase (EC 4.1.1.65), encoded by BSEL_RS12190.
- 41.2914 ATP + 0.00793966 NAD + 0.00793966 NADP + 0.00793966 CoA + 0.00793966 FAD + 0.00793966 Pyridoxal phosphate + 0.00793966 S-Adenosyl-L-methionine + 0.261005 L-Glutamate + 0.00793966 Heme + 0.00793966 Mn2+ + 0.409331 Glycine + 0.00793966 Zn2+ + 0.267561 L-Alanine + 0.0424026 GTP + 0.323695 L-Lysine + 0.148326 L-Aspartate + 0.00793966 GSH + 0.00793966 Sulfate + 0.193398 L-Arginine + 0.0261242 CTP + 0.261005 L-Glutamine + 0.216753 L-Serine + 0.00793966 TPP + 0.00793966 Cu2+ + 0.113498 L-Methionine + 0.0282247 UTP + 0.00793966 Ca2+ + 0.0544956 L-Tryptophan + 0.176189 L-Phenylalanine + 41.257 H+ + 0.11104 L-Tyrosine + 0.056954 L-Cysteine + 0.00793966 Tetrahydrofolate + 0.00793966 Cl- + 0.34746 L-Leucine + 0.0137862 dATP + 0.00793966 Putrescine + 0.0819482 L-Histidine + 0.161028 L-Proline + 0.148326 L-Asparagine + 0.00793966 Co2+ + 0.307716 L-Valine + 0.186842 L-Threonine + 0.00793966 Calomide + 0.00793966 10-Formyltetrahydrofolate + 0.00793966 K+ + 0.00793966 Riboflavin + 0.0130875 dGTP + 0.00793966 Mg + 0.00793966 Spermidine + 0.270429 L-Isoleucine + 0.00793966 5-Methyltetrahydrofolate + 0.0130875 dCTP + 0.0137862 TTP + 0.00793966 Siroheme + 0.00180606 Bactoprenyl diphosphate + 0.00793966 Fe2+ + 0.00793966 fe3 + 0.00180606 tcam + 0.00793966 ACP + 0.00793966 2-Demethylmenaquinone 8 + 0.00793966 Menaquinone 8 + 0.00858713 phosphatidylethanolamine dioctadecanoyl + 0.00858713 Phosphatidylglycerol dioctadecanoyl + 0.00793966 Ubiquinone-8 + 0.00180606 Peptidoglycan polymer (n subunits) + 0.00180606 glycerol teichoic acid (n=45), linked, unsubstituted + 0.00180606 glycerol teichoic acid (n=45), linked, D-ala substituted + 0.00180606 glycerol teichoic acid (n=45), linked, glucose substituted + 0.00858713 Diisoheptadecanoylphosphatidylethanolamine + 0.00858713 Dianteisoheptadecanoylphosphatidylethanolamine + 0.00858713 Diisoheptadecanoylphosphatidylglycerol + 0.00858713 Dianteisoheptadecanoylphosphatidylglycerol + 0.00180606 Stearoyllipoteichoic acid (n=24), linked, unsubstituted + 0.00180606 Isoheptadecanoyllipoteichoic acid (n=24), linked, unsubstituted + 0.00180606 Anteisoheptadecanoyllipoteichoic acid (n=24), linked, unsubstituted + 0.00180606 Stearoyllipoteichoic acid (n=24), linked, glucose substituted + 0.00180606 Isoheptadecanoyllipoteichoic acid (n=24), linked, glucose substituted + 0.00180606 Anteisoheptadecanoyllipoteichoic acid (n=24), linked, glucose substituted + 0.00180606 Stearoyllipoteichoic acid (n=24), linked, N-acetyl-D-glucosamine + 0.00180606 Isoheptadecanoyllipoteichoic acid (n=24), linked, N-acetyl-D-glucosamine + 0.00180606 Anteisoheptadecanoyllipoteichoic acid (n=24), linked, N-acetyl-D-glucosamine + 0.00180606 Stearoyllipoteichoic acid (n=24), linked, D-alanine substituted + 0.00180606 Isoheptadecanoyllipoteichoic acid (n=24), linked, D-alanine substituted + 0.00180606 Anteisoheptadecanoyllipoteichoic acid (n=24), linked, D-alanine substituted + 0.00858713 Stearoylcardiolipin (B. subtilis) + 0.00858713 Isoheptadecanoylcardiolipin (B. subtilis) + 0.00858713 Anteisoheptadecanoylcardiolipin (B. subtilis) + Protein biosynthesis + DNA replication + RNA transcription => 45.354 H2O + 41.257 ADP + 41.2491 Phosphate + 0.184894 PPi + 0.00793966 Dimethylbenzimidazole + 0.00793966 Cobinamide + Biomass + 0.00793966 apo-ACP + 0.00722423 Peptidoglycan polymer (n-1 subunits) in the cytosol. GramPositiveBiomass auto biomass, no gene assigned.
- Undecaprenyl-diphospho-N-acetylmuramoyl--N-acetylglucosamine-L-ala-D-glu-meso-2-6-diaminopimeloyl-D-ala-D-ala + Peptidoglycan polymer (n-1 subunits) <=> Bactoprenyl diphosphate + Peptidoglycan polymer (n subunits) in the cytosol. Peptidoglycan subunit synthesis, encoded by BSEL_RS06655 and BSEL_RS12595 and BSEL_RS10670 and BSEL_RS12980.
- Prenol-45n teichoic acid + Peptidoglycan polymer (n-1 subunits) => H+ + Undecaprenylphosphate + glycerol teichoic acid (n=45), linked, unsubstituted in the cytosol. Teichoic acid (unsubstituted) export (EC 3.6.3.40), no gene assigned.
- Prenol-45n teichoic acid-alanine substituted + Peptidoglycan polymer (n-1 subunits) => H+ + Undecaprenylphosphate + glycerol teichoic acid (n=45), linked, D-ala substituted in the cytosol. Teichoic acid (D-alanine substituted) export (EC 3.6.3.40), no gene assigned.
- Prenol-45n teichoic acid-glucose substituted + Peptidoglycan polymer (n-1 subunits) => H+ + Undecaprenylphosphate + glycerol teichoic acid (n=45), linked, glucose substituted in the cytosol. Teichoic acid (glucose substituted) export (EC 3.6.3.40), no gene assigned.
- Glycerol-3-phosphate + CDP-1,2-dianteisoheptadecanoylglycerol <=> CMP + Dianteisoheptadecanoylphosphatidylglycerophosphate in the cytosol. anteisoheptadecanoyl-CDPdiacylglycerol:sn-glycerol-3-phosphate 3-phosphatidyltransferase (EC 2.7.8.5), encoded by BSEL_RS09265 and BSEL_RS16540.
- H2O + Dianteisoheptadecanoylphosphatidylglycerophosphate => Phosphate + H+ + Dianteisoheptadecanoylphosphatidylglycerol in the cytosol. anteisoheptadecanoyl-Phosphatidylglycerophosphate phosphohydrolase (EC 3.1.3.27), no gene assigned.
- 2 Dianteisoheptadecanoylphosphatidylglycerol <=> Glycerol + Anteisoheptadecanoylcardiolipin (B. subtilis) in the cytosol. anteisoheptadecanoyl-cardiolipin synthase, encoded by BSEL_RS14530 and BSEL_RS10070.
- 2 Phosphatidylglycerol dioctadecanoyl <=> Glycerol + Stearoylcardiolipin (B. subtilis) in the cytosol. stearoyl-cardiolipin synthase, encoded by BSEL_RS14530 and BSEL_RS10070.
- 2 Diisoheptadecanoylphosphatidylglycerol <=> Glycerol + Isoheptadecanoylcardiolipin (B. subtilis) in the cytosol. isoheptadecanoyl-cardiolipin synthase, encoded by BSEL_RS14530 and BSEL_RS10070.
- 2 Phosphatidylglycerol ditetradecanoyl <=> Glycerol + Myristoylcardiolipin (B. subtilis) in the cytosol. myristoyl-cardiolipin synthase, encoded by BSEL_RS14530 and BSEL_RS10070.
- 2 Diisohexadecanoylphosphatidylglycerol <=> Glycerol + Isohexadecanoylcardiolipin (B. subtilis) in the cytosol. isohexadecanoyl-cardiolipin synthase, encoded by BSEL_RS14530 and BSEL_RS10070.
- 2 Diisopentadecanoylphosphatidylglycerol <=> Glycerol + Isopentadecanoylcardiolipin (B. subtilis) in the cytosol. isopentadecanoyl-cardiolipin synthase, encoded by BSEL_RS14530 and BSEL_RS10070.
- 2 Phosphatidylglycerol dihexadecanoyl <=> Glycerol + Palmitoylcardiolipin (B. subtilis) in the cytosol. palmitoyl-cardiolipin synthase, encoded by BSEL_RS14530 and BSEL_RS10070.
- 2 Diisotetradecanoylphosphatidylglycerol <=> Glycerol + Isotetradecanoylcardiolipin (B. subtilis) in the cytosol. isotetradecanoyl-cardiolipin synthase, encoded by BSEL_RS14530 and BSEL_RS10070.
- 2 Dianteisopentadecanoylphosphatidylglycerol <=> Glycerol + Anteisopentadecanoylcardiolipin (B. subtilis) in the cytosol. anteisopentadecanoyl-cardiolipin synthase, encoded by BSEL_RS14530 and BSEL_RS10070.
- Glycerol-3-phosphate + fa12coa => CoA + 1-anteisoheptadecanoyl-sn-glycerol 3-phosphate in the cytosol. anteisoheptadecanoyl-glycerol-3-phosphate O-acyltransferase (EC 2.3.1.15), encoded by BSEL_RS08760 and BSEL_RS10925.
- CoA + 2 H+ + 12-methyl-tetra-decanoyl-ACP <=> fa4coa + ACP in the cytosol. 12-methyl-tetra-decanoyl-ACP:[acyl-carrier-protein] transferase (EC 2.3.1.0), encoded by BSEL_RS08765.
- Glycerol-3-phosphate + fa4coa => CoA + 1-anteisopentadecanoyl-sn-glycerol 3-phosphate in the cytosol. anteisopentadecanoyl-glycerol-3-phosphate O-acyltransferase (EC 2.3.1.15), encoded by BSEL_RS08760 and BSEL_RS10925.
- fa4coa + 1-anteisopentadecanoyl-sn-glycerol 3-phosphate => CoA + H+ + 1,2-dianteisopentadecanoyl-sn-glycerol 3-phosphate in the cytosol. anteisopentadecanoyl-1-acylglycerol-3-phosphate O-acyltransferase (EC 2.3.1.51), encoded by BSEL_RS14115 and BSEL_RS10945.
- CTP + 1,2-dianteisopentadecanoyl-sn-glycerol 3-phosphate <=> PPi + H+ + CDP-1,2-dianteisopentadecanoylglycerol in the cytosol. anteisopentadecanoyl-phosphatidate cytidylyltransferase (EC 2.7.7.41), encoded by BSEL_RS09115.
- L-Serine + CDP-1,2-dianteisopentadecanoylglycerol => CMP + 2 H+ + Dianteisopentadecanoylphosphatidylserine in the cytosol. anteisopentadecanoyl-CDPdiacylglycerol-serine O-phosphatidyltransferase (EC 2.7.8.8), encoded by BSEL_RS12195.
- 2 H+ + Dianteisopentadecanoylphosphatidylserine <=> CO2 + Dianteisopentadecanoylphosphatidylethanolamine in the cytosol. anteisopentadecanoyl-phosphatidylserine decarboxylase (EC 4.1.1.65), encoded by BSEL_RS12190.
- Glycerol-3-phosphate + CDP-1,2-dianteisopentadecanoylglycerol <=> CMP + Dianteisopentadecanoylphosphatidylglycerophosphate in the cytosol. anteisopentadecanoyl-CDPdiacylglycerol:sn-glycerol-3-phosphate 3-phosphatidyltransferase (EC 2.7.8.5), encoded by BSEL_RS09265 and BSEL_RS16540.
- ATP + 1,2-Dianteisopentadecanoyl-sn-glycerol <=> ADP + 1,2-dianteisopentadecanoyl-sn-glycerol 3-phosphate in the cytosol. anteisopentadecanoyl-Diacylglycerol kinase (EC 2.7.1.107), encoded by BSEL_RS11985.
- CoA + 2 H+ + 12-methyl-tridecanoyl-ACP <=> fa1coa + ACP in the cytosol. 12-methyl-tridecanoyl-ACP:[acyl-carrier-protein] transferase (EC 2.3.1.0), encoded by BSEL_RS08765.
- fa1coa + 1-isotetradecanoyl-sn-glycerol 3-phosphate => CoA + H+ + 1,2-diisotetradecanoyl-sn-glycerol 3-phosphate in the cytosol. isotetradecanoyl-1-acylglycerol-3-phosphate O-acyltransferase (EC 2.3.1.51), encoded by BSEL_RS14115 and BSEL_RS10945.
- CTP + 1,2-diisotetradecanoyl-sn-glycerol 3-phosphate <=> PPi + H+ + CDP-1,2-diisotetradecanoylglycerol in the cytosol. isotetradecanoyl-phosphatidate cytidylyltransferase (EC 2.7.7.41), encoded by BSEL_RS09115.
- L-Serine + CDP-1,2-diisotetradecanoylglycerol => CMP + 2 H+ + Diisotetradecanoylphosphatidylserine in the cytosol. isotetradecanoyl-CDPdiacylglycerol-serine O-phosphatidyltransferase (EC 2.7.8.8), encoded by BSEL_RS12195.
- 2 H+ + Diisotetradecanoylphosphatidylserine <=> CO2 + Diisotetradecanoylphosphatidylethanolamine in the cytosol. isotetradecanoyl-phosphatidylserine decarboxylase (EC 4.1.1.65), encoded by BSEL_RS12190.
- Glycerol-3-phosphate + CDP-1,2-diisotetradecanoylglycerol <=> CMP + Diisotetradecanoylphosphatidylglycerophosphate in the cytosol. isotetradecanoyl-CDPdiacylglycerol:sn-glycerol-3-phosphate 3-phosphatidyltransferase (EC 2.7.8.5), encoded by BSEL_RS09265 and BSEL_RS16540.
- ATP + 1,2-Diisotetradecanoyl-sn-glycerol <=> ADP + 1,2-diisotetradecanoyl-sn-glycerol 3-phosphate in the cytosol. isotetradecanoyl-Diacylglycerol kinase (EC 2.7.1.107), encoded by BSEL_RS11985.
- Glycerol-3-phosphate + fa1coa => CoA + 1-isotetradecanoyl-sn-glycerol 3-phosphate in the cytosol. isotetradecanoyl-glycerol-3-phosphate O-acyltransferase (EC 2.3.1.15), encoded by BSEL_RS08760 and BSEL_RS10925.
- CoA + 2 H+ + 15-methyl-hexa-decanoyl-ACP <=> fa11coa + ACP in the cytosol. 15-methyl-hexa-decanoyl-ACP:[acyl-carrier-protein] transferase (EC 2.3.1.0), encoded by BSEL_RS08765.
- Glycerol-3-phosphate + fa11coa => CoA + 1-isoheptadecanoyl-sn-glycerol 3-phosphate in the cytosol. isoheptadecanoyl-glycerol-3-phosphate O-acyltransferase (EC 2.3.1.15), encoded by BSEL_RS08760 and BSEL_RS10925.
- fa11coa + 1-isoheptadecanoyl-sn-glycerol 3-phosphate => CoA + H+ + 1,2-diisoheptadecanoyl-sn-glycerol 3-phosphate in the cytosol. isoheptadecanoyl-1-acylglycerol-3-phosphate O-acyltransferase (EC 2.3.1.51), encoded by BSEL_RS14115 and BSEL_RS10945.
- ATP + 1,2-Diisoheptadecanoyl-sn-glycerol <=> ADP + 1,2-diisoheptadecanoyl-sn-glycerol 3-phosphate in the cytosol. isoheptadecanoyl-Diacylglycerol kinase (EC 2.7.1.107), encoded by BSEL_RS11985.
- CTP + 1,2-diisoheptadecanoyl-sn-glycerol 3-phosphate <=> PPi + H+ + CDP-1,2-diisoheptadecanoylglycerol in the cytosol. isoheptadecanoyl-phosphatidate cytidylyltransferase (EC 2.7.7.41), encoded by BSEL_RS09115.
- L-Serine + CDP-1,2-diisoheptadecanoylglycerol => CMP + 2 H+ + Diisoheptadecanoylphosphatidylserine in the cytosol. isoheptadecanoyl-CDPdiacylglycerol-serine O-phosphatidyltransferase (EC 2.7.8.8), encoded by BSEL_RS12195.
- 2 H+ + Diisoheptadecanoylphosphatidylserine <=> CO2 + Diisoheptadecanoylphosphatidylethanolamine in the cytosol. isoheptadecanoyl-phosphatidylserine decarboxylase (EC 4.1.1.65), encoded by BSEL_RS12190.
- Glycerol-3-phosphate + CDP-1,2-diisoheptadecanoylglycerol <=> CMP + Diisoheptadecanoylphosphatidylglycerophosphate in the cytosol. isoheptadecanoyl-CDPdiacylglycerol:sn-glycerol-3-phosphate 3-phosphatidyltransferase (EC 2.7.8.5), encoded by BSEL_RS09265 and BSEL_RS16540.
- H2O + Diisoheptadecanoylphosphatidylglycerophosphate => Phosphate + H+ + Diisoheptadecanoylphosphatidylglycerol in the cytosol. isoheptadecanoyl-Phosphatidylglycerophosphate phosphohydrolase (EC 3.1.3.27), no gene assigned.
- Isovaleryl-CoA + ACP <=> CoA + H+ + isovaleryl-ACP in the cytosol. 3-methylbutanoyl-CoA:[acyl-carrier-protein] transferase (EC 2.3.1.0), encoded by BSEL_RS08765.
- Malonyl-acyl-carrierprotein- + isovaleryl-ACP => CO2 + ACP + 5-methyl-3-oxo-hexanoyl-ACP in the cytosol. 3-methylbutanoyl-ACP:malonyl-[acyl-carrier-protein] C-acyltransferase (decarboxylating) (EC 2.3.1.0), encoded by BSEL_RS07925 and BSEL_RS07930.
- NADPH + H+ + 5-methyl-3-oxo-hexanoyl-ACP <=> NADP + 5-methyl-3-hydroxy-hexanoyl-ACP in the cytosol. 5-methyl-3-oxo-hexanoyl-ACP:NADP+ oxidoreductase (EC 1.1.1.0), encoded by BSEL_RS04925 and BSEL_RS14325 and BSEL_RS13255 and BSEL_RS14280 and BSEL_RS08770 and BSEL_RS13280 and BSEL_RS06930 and BSEL_RS13930 and BSEL_RS09250.
- 5-methyl-3-hydroxy-hexanoyl-ACP => H2O + 5-methyl-trans-hex-2-enoyl-ACP in the cytosol. 5-methyl-3-hydroxy-hexanoyl-ACP hydro-lyase (EC 4.2.1.0), no gene assigned.
- NADH + H+ + 5-methyl-trans-hex-2-enoyl-ACP => NAD + 5-methyl-hexanoyl-ACP in the cytosol. 5-methyl-trans-hex-2-enoyl-ACP:NAD+ oxidoreductase (A-specific) (EC 1.3.1.0), encoded by BSEL_RS08030.
- Malonyl-acyl-carrierprotein- + 5-methyl-hexanoyl-ACP => CO2 + ACP + 7-methyl-3-oxo-octanoyl-ACP in the cytosol. 5-methyl-hexanoyl-ACP:malonyl-[acyl-carrier-protein] C-acyltransferase (decarboxylating) (EC 2.3.1.0), encoded by BSEL_RS07925 and BSEL_RS07930.
- NADPH + H+ + 7-methyl-3-oxo-octanoyl-ACP <=> NADP + 7-methyl-3-hydroxy-octanoyl-ACP in the cytosol. 7-methyl-3-oxo-octanoyl-ACP:NADP+ oxidoreductase (EC 1.1.1.0), encoded by BSEL_RS04925 and BSEL_RS14325 and BSEL_RS13255 and BSEL_RS14280 and BSEL_RS08770 and BSEL_RS13280 and BSEL_RS06930 and BSEL_RS13930 and BSEL_RS09250.
- 7-methyl-3-hydroxy-octanoyl-ACP => H2O + 7-methyl-trans-oct-2-enoyl-ACP in the cytosol. 7-methyl-3-hydroxy-octanoyl-ACP hydro-lyase (EC 4.2.1.0), no gene assigned.
- NADH + H+ + 7-methyl-trans-oct-2-enoyl-ACP => NAD + 7-methyl-octanoyl-ACP in the cytosol. 7-methyl-trans-oct-2-enoyl-ACP:NAD+ oxidoreductase (A-specific) (EC 1.3.1.0), encoded by BSEL_RS08030.
- Malonyl-acyl-carrierprotein- + 7-methyl-octanoyl-ACP => CO2 + ACP + 9-methyl-3-oxo-decanoyl-ACP in the cytosol. 7-methyl-octanoyl-ACP:malonyl-[acyl-carrier-protein] C-acyltransferase (decarboxylating) (EC 2.3.1.0), encoded by BSEL_RS07925 and BSEL_RS07930.
- NADPH + H+ + 9-methyl-3-oxo-decanoyl-ACP <=> NADP + 9-methyl-3-hydroxy-decanoyl-ACP in the cytosol. 9-methyl-3-oxo-decanoyl-ACP:NADP+ oxidoreductase (EC 1.1.1.0), encoded by BSEL_RS14325 and BSEL_RS04925 and BSEL_RS13255 and BSEL_RS14280 and BSEL_RS08770 and BSEL_RS13280 and BSEL_RS06930 and BSEL_RS13930 and BSEL_RS09250.
- 9-methyl-3-hydroxy-decanoyl-ACP => H2O + 9-methyl-trans-dec-2-enoyl-ACP in the cytosol. 9-methyl-3-hydroxy-decanoyl-ACP hydro-lyase (EC 4.2.1.0), no gene assigned.
- NADH + H+ + 9-methyl-trans-dec-2-enoyl-ACP => NAD + 9-methyl-decanoyl-ACP in the cytosol. 9-methyl-trans-dec-2-enoyl-ACP:NAD+ oxidoreductase (A-specific) (EC 1.3.1.0), encoded by BSEL_RS08030.
- Malonyl-acyl-carrierprotein- + 9-methyl-decanoyl-ACP => CO2 + ACP + 11-methyl-3-oxo-dodecanoyl-ACP in the cytosol. 9-methyl-decanoyl-ACP:malonyl-[acyl-carrier-protein] C-acyltransferase (decarboxylating) (EC 2.3.1.0), encoded by BSEL_RS07925 and BSEL_RS07930.
- NADPH + H+ + 11-methyl-3-oxo-dodecanoyl-ACP <=> NADP + 11-methyl-3-hydroxy-dodecanoyl-ACP in the cytosol. 11-methyl-3-oxo-dodecanoyl-ACP:NADP+ oxidoreductase (EC 1.1.1.0), encoded by BSEL_RS14325 and BSEL_RS04925 and BSEL_RS13255 and BSEL_RS14280 and BSEL_RS08770 and BSEL_RS13280 and BSEL_RS06930 and BSEL_RS13930 and BSEL_RS09250.
- 11-methyl-3-hydroxy-dodecanoyl-ACP => H2O + 11-methyl-trans-dodec-2-enoyl-ACP in the cytosol. 11-methyl-3-hydroxy-dodecanoyl-ACP hydro-lyase (EC 4.2.1.0), no gene assigned.
- NADH + H+ + 11-methyl-trans-dodec-2-enoyl-ACP => NAD + 11-methyl-dodecanoyl-ACP in the cytosol. 11-methyl-trans-dodec-2-enoyl-ACP:NAD+ oxidoreductase (A-specific) (EC 1.3.1.0), encoded by BSEL_RS08030.
- Malonyl-acyl-carrierprotein- + 11-methyl-dodecanoyl-ACP => CO2 + ACP + 13-methyl-3-oxo-tetra-decanoyl-ACP in the cytosol. 11-methyl-dodecanoyl-ACP:malonyl-[acyl-carrier-protein] C-acyltransferase (decarboxylating) (EC 2.3.1.0), encoded by BSEL_RS07925 and BSEL_RS07930.
- NADPH + H+ + 13-methyl-3-oxo-tetra-decanoyl-ACP <=> NADP + 13-methyl-3-hydroxy-tetra-decanoyl-ACP in the cytosol. 13-methyl-3-oxo-tetra-decanoyl-ACP:NADP+ oxidoreductase (EC 1.1.1.0), encoded by BSEL_RS13930 and BSEL_RS04925 and BSEL_RS14325 and BSEL_RS13255 and BSEL_RS14280 and BSEL_RS13280 and BSEL_RS06930 and BSEL_RS08770 and BSEL_RS09250.
- 13-methyl-3-hydroxy-tetra-decanoyl-ACP => H2O + 13-methyl-trans-tetra-dec-2-enoyl-ACP in the cytosol. 13-methyl-3-hydroxy-tetra-decanoyl-ACP hydro-lyase (EC 4.2.1.0), no gene assigned.
- NADH + H+ + 13-methyl-trans-tetra-dec-2-enoyl-ACP => NAD + 13-methyl-tetra-decanoyl-ACP in the cytosol. 13-methyl-trans-tetra-dec-2-enoyl-ACP:NAD+ oxidoreductase (A-specific) (EC 1.3.1.0), encoded by BSEL_RS08030.
- Malonyl-acyl-carrierprotein- + 13-methyl-tetra-decanoyl-ACP => CO2 + ACP + 15-methyl-3-oxo-hexa-decanoyl-ACP in the cytosol. 13-methyl-tetra-decanoyl-ACP:malonyl-[acyl-carrier-protein] C-acyltransferase (decarboxylating) (EC 2.3.1.0), encoded by BSEL_RS07925 and BSEL_RS07930.
- NADPH + H+ + 15-methyl-3-oxo-hexa-decanoyl-ACP <=> NADP + 15-methyl-3-hydroxy-hexa-decanoyl-ACP in the cytosol. 15-methyl-3-oxo-hexa-decanoyl-ACP:NADP+ oxidoreductase (EC 1.1.1.0), encoded by BSEL_RS04925 and BSEL_RS14325 and BSEL_RS13255 and BSEL_RS14280 and BSEL_RS08770 and BSEL_RS13280 and BSEL_RS06930 and BSEL_RS13930 and BSEL_RS09250.
- 15-methyl-3-hydroxy-hexa-decanoyl-ACP => H2O + 15-methyl-trans-hexa-dec-2-enoyl-ACP in the cytosol. 15-methyl-3-hydroxy-hexa-decanoyl-ACP hydro-lyase (EC 4.2.1.0), no gene assigned.
- NADH + H+ + 15-methyl-trans-hexa-dec-2-enoyl-ACP => NAD + 15-methyl-hexa-decanoyl-ACP in the cytosol. 15-methyl-trans-hexa-dec-2-enoyl-ACP:NAD+ oxidoreductase (A-specific) (EC 1.3.1.0), encoded by BSEL_RS08030.
- NADPH + H+ + 4-methyl-3-oxo-pentanoyl-ACP <=> NADP + 4-methyl-3-hydroxy-pentanoyl-ACP in the cytosol. 4-methyl-3-oxo-pentanoyl-ACP:NADP+ oxidoreductase (EC 1.1.1.0), encoded by BSEL_RS14325 and BSEL_RS04925 and BSEL_RS13255 and BSEL_RS14280 and BSEL_RS08770 and BSEL_RS13280 and BSEL_RS06930 and BSEL_RS13930 and BSEL_RS09250.
- NADPH + H+ + 4-methyl-3-oxo-hexanoyl-ACP <=> NADP + 4-methyl-3-hydroxy-hexanoyl-ACP in the cytosol. 4-methyl-3-oxo-hexanoyl-ACP:NADP+ oxidoreductase (EC 1.1.1.0), encoded by BSEL_RS04925 and BSEL_RS14325 and BSEL_RS13255 and BSEL_RS14280 and BSEL_RS08770 and BSEL_RS13280 and BSEL_RS06930 and BSEL_RS13930 and BSEL_RS09250.
- 4-methyl-3-hydroxy-hexanoyl-ACP => H2O + 4-methyl-trans-hex-2-enoyl-ACP in the cytosol. 4-methyl-3-hydroxy-hexanoyl-ACP hydro-lyase (EC 4.2.1.0), no gene assigned.
- NADH + H+ + 4-methyl-trans-hex-2-enoyl-ACP => NAD + 4-methyl-hexanoyl-ACP in the cytosol. 4-methyl-trans-hex-2-enoyl-ACP:NAD+ oxidoreductase (A-specific) (EC 1.3.1.0), encoded by BSEL_RS08030.
- Malonyl-acyl-carrierprotein- + 4-methyl-hexanoyl-ACP => CO2 + ACP + 6-methyl-3-oxo-octanoyl-ACP in the cytosol. 4-methyl-hexanoyl-ACP:malonyl-[acyl-carrier-protein] C-acyltransferase (decarboxylating) (EC 2.3.1.0), encoded by BSEL_RS07925 and BSEL_RS07930.
- NADPH + H+ + 6-methyl-3-oxo-octanoyl-ACP <=> NADP + 6-methyl-3-hydroxy-octanoyl-ACP in the cytosol. 6-methyl-3-oxo-octanoyl-ACP:NADP+ oxidoreductase (EC 1.1.1.0), encoded by BSEL_RS13930 and BSEL_RS04925 and BSEL_RS14325 and BSEL_RS13255 and BSEL_RS14280 and BSEL_RS13280 and BSEL_RS06930 and BSEL_RS08770 and BSEL_RS09250.
- 6-methyl-3-hydroxy-octanoyl-ACP => H2O + 6-methyl-trans-oct-2-enoyl-ACP in the cytosol. 6-methyl-3-hydroxy-octanoyl-ACP hydro-lyase (EC 4.2.1.0), no gene assigned.
- NADH + H+ + 6-methyl-trans-oct-2-enoyl-ACP => NAD + 6-methyl-octanoyl-ACP in the cytosol. 6-methyl-trans-oct-2-enoyl-ACP:NAD+ oxidoreductase (A-specific) (EC 1.3.1.0), encoded by BSEL_RS08030.
- Malonyl-acyl-carrierprotein- + 6-methyl-octanoyl-ACP => CO2 + ACP + 8-methyl-3-oxo-decanoyl-ACP in the cytosol. 6-methyl-octanoyl-ACP:malonyl-[acyl-carrier-protein] C-acyltransferase (decarboxylating) (EC 2.3.1.0), encoded by BSEL_RS07925 and BSEL_RS07930.
- NADPH + H+ + 8-methyl-3-oxo-decanoyl-ACP <=> NADP + 8-methyl-3-hydroxy-decanoyl-ACP in the cytosol. 8-methyl-3-oxo-decanoyl-ACP:NADP+ oxidoreductase (EC 1.1.1.0), encoded by BSEL_RS04925 and BSEL_RS14325 and BSEL_RS13255 and BSEL_RS14280 and BSEL_RS08770 and BSEL_RS13280 and BSEL_RS06930 and BSEL_RS13930 and BSEL_RS09250.
- 8-methyl-3-hydroxy-decanoyl-ACP => H2O + 8-methyl-trans-dec-2-enoyl-ACP in the cytosol. 8-methyl-3-hydroxy-decanoyl-ACP hydro-lyase (EC 4.2.1.0), no gene assigned.
- NADH + H+ + 8-methyl-trans-dec-2-enoyl-ACP => NAD + 8-methyl-decanoyl-ACP in the cytosol. 8-methyl-trans-dec-2-enoyl-ACP:NAD+ oxidoreductase (A-specific) (EC 1.3.1.0), encoded by BSEL_RS08030.
- Malonyl-acyl-carrierprotein- + 8-methyl-decanoyl-ACP => CO2 + ACP + 10-methyl-3-oxo-dodecanoyl-ACP in the cytosol. 8-methyl-decanoyl-ACP:malonyl-[acyl-carrier-protein] C-acyltransferase (decarboxylating) (EC 2.3.1.0), encoded by BSEL_RS07925 and BSEL_RS07930.
- NADPH + H+ + 10-methyl-3-oxo-dodecanoyl-ACP <=> NADP + 10-methyl-3-hydroxy-dodecanoyl-ACP in the cytosol. 10-methyl-3-oxo-dodecanoyl-ACP:NADP+ oxidoreductase (EC 1.1.1.0), encoded by BSEL_RS04925 and BSEL_RS14325 and BSEL_RS13255 and BSEL_RS14280 and BSEL_RS08770 and BSEL_RS13280 and BSEL_RS06930 and BSEL_RS13930 and BSEL_RS09250.
- 10-methyl-3-hydroxy-dodecanoyl-ACP => H2O + 10-methyl-trans-dodec-2-enoyl-ACP in the cytosol. 10-methyl-3-hydroxy-dodecanoyl-ACP hydro-lyase (EC 4.2.1.0), no gene assigned.
- NADH + H+ + 10-methyl-trans-dodec-2-enoyl-ACP => NAD + 10-methyl-dodecanoyl-ACP in the cytosol. 10-methyl-trans-dodec-2-enoyl-ACP:NAD+ oxidoreductase (A-specific) (EC 1.3.1.0), encoded by BSEL_RS08030.